Cardiolipin Biosynthesis CL(14:0/i-17:0/i-20:0/a-25:0) (SMP0634863)

Organism: Rattus norvegicus
Category: Metabolite Pathway / Metabolic
Propagated by homology from SMP0203958

Description
Cardiolipin (CL) is an important component of the inner mitochondrial membrane where it constitutes about 20% of the total lipid composition. It is essential for the optimal function of numerous enzymes that are involved in mitochondrial energy metabolism (Wikipedia). Cardiolipin biosynthesis occurs mainly in the mitochondria, but there also exists an alternative synthesis route for CDP-diacylglycerol that takes place in the endoplasmic reticulum. This second route may supplement this pathway. All membrane-localized enzymes are coloured dark green in the image. First, dihydroxyacetone phosphate (or glycerone phosphate) from glycolysis is used by the cytosolic enzyme glycerol-3-phosphate dehydrogenase [NAD(+)] to synthesize sn-glycerol 3-phosphate. Second, the mitochondrial outer membrane enzyme glycerol-3-phosphate acyltransferase esterifies an acyl-group to the sn-1 position of sn-glycerol 3-phosphate to form 1-acyl-sn-glycerol 3-phosphate (lysophosphatidic acid or LPA). Third, the enzyme 1-acyl-sn-glycerol-3-phosphate acyltransferase converts LPA into phosphatidic acid (PA or 1,2-diacyl-sn-glycerol 3-phosphate) by esterifying an acyl-group to the sn-2 position of the glycerol backbone. PA is then transferred to the inner mitochondrial membrane to continue cardiolipin synthesis. Fourth, magnesium-dependent phosphatidate cytidylyltransferase catalyzes the conversion of PA into CDP-diacylglycerol. Fifth, CDP-diacylglycerol--glycerol-3-phosphate 3-phosphatidyltransferase synthesizes phosphatidylglycerophosphate (PGP). Sixth, phosphatidylglycerophosphatase and protein-tyrosine phosphatase dephosphorylates PGP to form phosphatidylglycerol (PG). Last, cardiolipin synthase catalyzes the synthesis of cardiolipin by transferring a phosphatidyl group from a second CDP-diacylglycerol to PG. It requires a divalent metal cation cofactor.

References
PMID 15057822, PMID 22673903, PMID 15489334, PMID 15632090